One subsystem of blankName (saracardoso/Metabolic_Models), a genome-scale metabolic model of Homo sapiens: 6 reactions and 3 genes.

- AKG + phenylalanine ⇌ glutamate + phenylpyruvate in the mitochondria. Phenylalanine Transaminase, Mitochondrial (EC 2.6.1.58), encoded by GOT2 or TAT.
- NAD+ + Phenyllactate → H+ + NADH + phenylpyruvate in the cytosol. Formation of Phenyl-Lactate (EC 1.1.1.28), no gene assigned. Closed in the default model.
- H+ + NADPH + O2 + 3-(3-Hydroxy-Phenyl)Propionate → H2O + NADP+ + 3-(3-Hydroxy-Phenyl)Propionate Hydroxy Derivative in the cytosol. Hydroxylation of 3- (3-Hydroxyphenyl)Propionate (EC 3.1.1.4), no gene assigned. PMID 11375750.
- UDP-glucuronate + 3-(3-Hydroxy-Phenyl)Propionate Hydroxy Derivative → H+ + UDP + 3-(3-Hydroxy-Phenyl)Propionate Hydroxy Derivative Glucuronide in the cytosol. Glucuronidation of 3- (3-Hydroxyphenyl)Propionate Hydroxy Derivative, no gene assigned. PMID 11375750.
- ATP + CoA + phenylacetate → AMP + PPi + phenylacetyl-CoA in the mitochondria. Phenylacetate Coenzyme A Ligase, Mitochondrial, no gene assigned. Closed in the default model.
- glycine + phenylacetyl-CoA → CoA + H+ + phenylacetylglycine in the mitochondria. Glycine-N-Acetyltransferase, encoded by GLYAT. PMID 18854818, 21591676. Closed in the default model.

Subsystem: Phenylalanine metabolism